1101 (emmaatlls/git_repository_emma): Pentose phosphate pathway
Organism: an organism or community that the file does not name
12 reactions and 18 genes.
The model file names no subsystems; reactions are grouped by the subsystem or pathway that their identifiers have in BiGG, VMH, KEGG or MetaCyc, so a group may be only a fragment of its pathway.

- Sedoheptulose 1,7-bisphosphate ⇌ Dihydroxyacetone phosphate + D-Erythrose 4-phosphate in the cytosol. Sedoheptulose 1,7-bisphosphate D-glyceraldehyde-3-phosphate-lyase (EC 4.1.2.13), encoded by HAOEBK_00097 or HAOEBK_01196.
- Glyceraldehyde 3-phosphate + Sedoheptulose 7-phosphate ⇌ D-Erythrose 4-phosphate + D-Fructose 6-phosphate in the cytosol. Transaldolase (EC 2.2.1.2), encoded by HAOEBK_05041.
- D-Erythrose 4-phosphate + D-Xylulose 5-phosphate ⇌ D-Fructose 6-phosphate + Glyceraldehyde 3-phosphate in the cytosol. Transketolase (EC 2.2.1.1), encoded by HAOEBK_00401 or HAOEBK_05046 or (HAOEBK_00400 and HAOEBK_00401) or (HAOEBK_00400 and HAOEBK_01035) or (HAOEBK_00401 and HAOEBK_01036) or (HAOEBK_01035 and HAOEBK_01036).
- Alpha-D-Ribose 5-phosphate + D-Xylulose 5-phosphate ⇌ Glyceraldehyde 3-phosphate + Sedoheptulose 7-phosphate in the cytosol. Transketolase (EC 2.2.1.1), encoded by HAOEBK_00401 or HAOEBK_05046 or (HAOEBK_00400 and HAOEBK_00401) or (HAOEBK_00400 and HAOEBK_01035) or (HAOEBK_00401 and HAOEBK_01036) or (HAOEBK_01035 and HAOEBK_01036).
- Beta D glucose 6 phosphate + NADP+ → 6-phospho-D-glucono-1,5-lactone + H+ + NADPH in the cytosol. Beta-D-Glucose-6-phosphate NADP+ 1-oxoreductase (EC 1.1.1.363, 1.1.1.49), encoded by HAOEBK_02585.
- D-Glucose 6-phosphate + NADP+ ⇌ 6-phospho-D-glucono-1,5-lactone + H+ + NADPH in the cytosol. Glucose 6-phosphate dehydrogenase (EC 1.1.1.363, 1.1.1.49), encoded by HAOEBK_00410 or HAOEBK_02585.
- 6-phospho-D-glucono-1,5-lactone + H2O → 6-Phospho-D-gluconate + H+ in the cytosol. 6-phosphogluconolactonase (EC 3.1.1.31), encoded by HAOEBK_02584.
- 6-Phospho-D-gluconate → 2-Dehydro-3-deoxy-D-gluconate 6-phosphate + H2O in the cytosol. 6-phosphogluconate dehydratase (EC 4.2.1.12), encoded by HAOEBK_02583.
- 2-Dehydro-3-deoxy-D-gluconate 6-phosphate → Glyceraldehyde 3-phosphate + Pyruvate in the cytosol. 2-dehydro-3-deoxy-phosphogluconate aldolase (EC 4.1.2.14, 4.1.2.55), encoded by HAOEBK_05200.
- 6-Phospho-D-gluconate + NADP+ → CO2 + NADPH + D-Ribulose 5-phosphate in the cytosol. Phosphogluconate dehydrogenase (EC 1.1.1.351, 1.1.1.44), encoded by HAOEBK_00409 or HAOEBK_04220.
- D-Ribulose 5-phosphate ⇌ D-Xylulose 5-phosphate in the cytosol. Ribulose 5-phosphate 3-epimerase (EC 5.1.3.1), encoded by HAOEBK_03676.
- Alpha-D-Ribose 5-phosphate ⇌ D-Ribulose 5-phosphate in the cytosol. Ribose-5-phosphate isomerase (EC 5.3.1.6), encoded by HAOEBK_04161 or HAOEBK_05386.

Genes: HAOEBK_05200, HAOEBK_02583, HAOEBK_00097, HAOEBK_01196, HAOEBK_02585, HAOEBK_00410, HAOEBK_00409, HAOEBK_04220, HAOEBK_02584, HAOEBK_03676, HAOEBK_04161, HAOEBK_05386, HAOEBK_05041, HAOEBK_00401, HAOEBK_05046, HAOEBK_00400, HAOEBK_01035, HAOEBK_01036